A KEGG organism pathway
Organism: Neisseria meningitidis alpha710 (serogroup B) (Prokaryotes > Bacteria > Betaproteobacteria > Neisseria)
Derived from the reference map by orthology, which does not show that the pathway is active here.

Reactions:
3-Hydroxyanthranilate => Cinnavalininate. 2 3-Hydroxyanthranilate + 4 Oxygen <=> Cinnavalininate + 2 Superoxide + 2 Hydrogen peroxide + 2 H+ (R02670, EC 1.11.1.6). Catalysed by catalase: NMBB_0235.
2-Oxoadipate => Glutaryl-CoA. 2-Oxoadipate + CoA + NAD+ <=> Glutaryl-CoA + CO2 + NADH + H+ (R01933, EC 1.2.1.-). Catalysed by dihydrolipoyl dehydrogenase: NMBB_1485, NMBB_1673, NMBB_1683; 2-oxoglutarate dehydrogenase E2 component (dihydrolipoamide succinyltransferase): NMBB_1674.

Compounds on the reference map, across all species:
Acetyl-CoA; L-Tryptophan; Anthranilate; 2-Oxoadipate; L-Kynurenine; Indolepyruvate; Acetoacetyl-CoA; Tryptamine; Indole; Glutaryl-CoA; 3-Hydroxyanthranilate; Indole-3-acetaldehyde; 5-Hydroxy-L-tryptophan; Serotonin; Crotonoyl-CoA; Indole-3-acetate; Indole-3-ethanol; N-Acetylserotonin; 7,8-Dihydroxykynurenate; (S)-3-Hydroxybutanoyl-CoA; 7,8-Dihydro-7,8-dihydroxykynurenate; 4-(2-Aminophenyl)-2,4-dioxobutanoate; Melatonin; 4-Hydroxy-2-quinolinecarboxylic acid; 2-Aminophenol; 2-Aminophenoxazin-3-one; N-Acetylisatin; 2-Aminomuconate; N-Acetylindoxyl; Xanthurenic acid; (Indol-3-yl)acetamide; L-Formylkynurenine; 2,3-Dihydroxyindole; Indole-3-acetaldehyde oxime; 3-Indoleacetonitrile; 3-Hydroxy-L-kynurenine; (Indol-3-yl)glycolaldehyde; gamma-Oxalocrotonate; 2-Formylaminobenzaldehyde; Quinolinate; 2-Aminomuconate semialdehyde; 2-Amino-3-carboxymuconate semialdehyde; 5-Hydroxyindoleacetaldehyde; 5-Hydroxyindoleacetate; 3-Hydroxykynurenamine; 4,8-Dihydroxyquinoline; 5-Hydroxykynurenamine; 4,6-Dihydroxyquinoline; Cinnavalininate; 5-(3'-Carboxy-3'-oxopropenyl)-4,6-dihydroxypicolinate; Formyl-N-acetyl-5-methoxykynurenamine; 6-Hydroxymelatonin; 3-Methylindolepyruvate; 4-(2-Amino-3-hydroxyphenyl)-2,4-dioxobutanoate; 5-Hydroxyindolepyruvate; Formyl-5-hydroxykynurenamine; 5-Hydroxy-N-formylkynurenine; 5-Hydroxykynurenine; 4-(2-Amino-5-hydroxyphenyl)-2,4-dioxobutanoate; Formylanthranilate; 5-(2'-Formylethyl)-4,6-dihydroxypicolinate; 5-(2'-Carboxyethyl)-4,6-dihydroxypicolinate; 5-(3'-Carboxy-3'-oxopropyl)-4,6-dihydroxypicolinate; Indoxyl; 5-Methoxytryptamine; 5-Methoxyindoleacetate; 6-Hydroxykynurenate; 8-Methoxykynurenate; 3-Methoxyanthranilate; 5-Hydroxyindoleacetylglycine; 3-Methyldioxyindole; 2-Formaminobenzoylacetate; Glucobrassicin; N-Methylserotonin; N-Methyltryptamine; Skatole; Picolinic acid; Indolylmethylthiohydroximate; Indolylmethyl-desulfoglucosinolate; S-(Indolylmethylthiohydroximoyl)-L-cysteine; N-Hydroxyl-tryptamine; (R)-(Indol-3-yl)lactate; 2-Oxoindole-3-acetate; Didemethylasterriquinone D

Name of this pathway: Tryptophan metabolism - Neisseria meningitidis alpha710 (serogroup B)
KEGG pathway nmp00380
Class: Metabolism > Amino acid metabolism

Related pathways:
Glycolysis / Gluconeogenesis; Benzoate degradation; Phenylalanine, tyrosine and tryptophan biosynthesis; Nicotinate and nicotinamide metabolism
